# Inositol phosphate metabolism - Bradyrhizobium japonicum USDA 6
KEGG pathway bju00562
Organism: Bradyrhizobium japonicum USDA 6 (Prokaryotes > Bacteria > Alphaproteobacteria > Bradyrhizobium)
Projected from a reference pathway through KEGG orthologs, so not all of it need apply to this organism.
Only part of this genome's gene assignments is listed here.
Class: Metabolism > Carbohydrate metabolism

## Reactions
* 3-Oxopropanoate => Acetyl-CoA. 3-Oxopropanoate + CoA + NAD+ <=> Acetyl-CoA + CO2 + NADH + H+ (R00705, EC 1.2.1.18, 1.2.1.27). Catalysed by malonate-semialdehyde dehydrogenase (acetylating) / methylmalonate-semialdehyde dehydrogenase: BJ6T_58820.
* 3-Oxopropanoate => Acetyl-CoA. 3-Oxopropanoate + CoA + NADP+ <=> Acetyl-CoA + CO2 + NADPH + H+ (R00706, EC 1.2.1.18). Catalysed by malonate-semialdehyde dehydrogenase (acetylating) / methylmalonate-semialdehyde dehydrogenase: BJ6T_58820.
* Glycerone phosphate => D-Glyceraldehyde 3-phosphate. D-Glyceraldehyde 3-phosphate <=> Glycerone phosphate (R01015, EC 5.3.1.1). Catalysed by triosephosphate isomerase (TIM): BJ6T_49010.
